A KEGG organism pathway
Organism: Dehalococcoides mccartyi DCMB5 (Prokaryotes > Bacteria > Chloroflexota > Dehalococcoides)
The steps and any description are KEGG's general ones. This genome's genes are matched to them by orthology.

Genes
eno (dcmb_601): enolase [K01689; EC 4.2.1.11]
pnp (dcmb_905): polyribonucleotide nucleotidyltransferase [K00962; EC 2.7.7.8]
dcmb_187: ATP-dependent RNA helicase RhlE [K11927; EC 5.6.2.7]
dcmb_1266: transcription termination factor Rho [K03628]
dcmb_1494: ribonuclease Y [K18682; EC 3.1.-.-]
dcmb_450: beta-lactamase domain-containing protein [K12574; EC 3.1.-.-]
dcmb_1258: chaperone protein DnaK [K04043]
dcmb_1287: chaperonin GroEL [K04077; EC 5.6.1.7]

This pathway is RNA degradation - Dehalococcoides mccartyi DCMB5.
KEGG pathway dmd03018
Class: Genetic Information Processing > Folding, sorting and degradation
